N-Acetylneuraminate, N-Acetylmannosamine, and N-Acetylglucosamine Degradation (SMP0469770)

Organism: Escherichia coli str. K-12 substr. DH10B
Category: Metabolite Pathway / Metabolic
Propagated by homology from SMP0002044

Summary
The degradation of N-acetylneuraminate begins with its incorporation into the cytosol through a hydrogen symporter. Once inside the cytosol it is degraded by a N-acetylneuraminate lyase resulting in a release of a pyruvic acid and N-acetymannosamine. The latter compound is phosphorylated by an ATP driven N-Acetylmannosamine kinase resulting in the release of an ADP, a hydrogen ion and a N-Acetyl-D-mannosamine 6-phosphate. This phosphorylated compound is then metabolized by a putative N-acetylmannosamine-6-phosphate 2-epimerase resulting in the release of a N-Acetyl-D-glucosamine 6-phosphate. This compound is then deacetylated through a N-acetylglucosamine-6-phosphate deacetylase resulting in the release of an Acetic acid and a glucosamine 6-phosphate This compound can then be deaminated through a glucosamine-6-phosphate deaminase resulting in the release of an ammonium and a beta-D-fructofuranose 6-phosphate which can then be incorporated into the glycolysis pathway.

References
PMID 9143339, PMID 16630633, PMID 2668691, PMID 3284790, PMID 8240271, PMID 2190615